One subsystem of AGORA2 Escherichia coli DEC4B, a genome-scale metabolic model of Escherichia coli DEC4B, version 2.01: 28 reactions and 18 genes.

- 2-Octaprenyl-3-methyl-6-methoxy-1,4-benzoquinone + Nicotinamide adenine dinucleotide phosphate - reduced + O2 → Water + Nicotinamide adenine dinucleotide phosphate + 2-Octaprenyl-3-methyl-5-hydroxy-6-methoxy-1,4-benzoquinone in the cytosol. oxidoreductase (EC 1.14.13.-), encoded by 868150.3.560_16.peg.
- S-Adenosyl-L-methionine + 2-Octaprenyl-3-methyl-5-hydroxy-6-methoxy-1,4-benzoquinone ⇌ S-Adenosyl-L-homocysteine + Ubiquinone-8 in the cytosol. 3-demethylubiquinone-9 3-o-methyltransferase (EC 2.1.1.64), encoded by 868150.3.3009_11.peg or 868150.3.3009_11.peg.
- S-Adenosyl-L-homocysteine + Menaquinol 7 + Nicotinamide adenine dinucleotide phosphate → 2-Demethylmenaquinone 7 + S-Adenosyl-L-methionine + Nicotinamide adenine dinucleotide phosphate - reduced in the cytosol. S-adenosylmethione,2-demthylmenaquinone methyltransferase (menaquinone 7), no gene assigned.
- 2-Demethylmenaquinone 7 + Carbon dioxide + Nicotinamide adenine dinucleotide - reduced + Diphosphate → 1,4-Dihydroxy-2-naphthoate + all-trans-Heptaprenyl diphosphate + Nicotinamide adenine dinucleotide in the cytosol. 1,4-dihydroxy-2-naphthoate polyprenyltransferase (EC 2.5.1.74), no gene assigned.
- 1,4-Dihydroxy-2-naphthoate + Phytyl diphosphate ⇌ Carbon dioxide + Demethylphylloquinone + proton + Diphosphate in the cytosol. 1,4-dihydroxy-2-naphthoate octaprenyltransferase (EC 2.5.1.74), encoded by WP_001308187.1.
- 1,4-Dihydroxy-2-naphthoate + all-trans-Octaprenyl diphosphate → 2-Demethylmenaquinone 8 + Carbon dioxide + proton + Diphosphate in the cytosol. 1,4-dihydroxy-2-naphthoate octaprenyltransferase, encoded by 868150.3.5016.peg.
- 2-Demethylmenaquinone 8 + S-Adenosyl-L-methionine ⇌ S-Adenosyl-L-homocysteine + proton + Menaquinone 8 in the cytosol. S-adenosylmethione:2-demthylmenaquinone methyltransferase (menaquinone 8), encoded by 868150.3.4910.peg.
- 1,4-Dihydroxy-2-naphthoate + proton + all-trans-Octaprenyl diphosphate → 2-Demethylmenaquinol 8 + Carbon dioxide + Diphosphate in the cytosol. 1,4-dihydroxy-2-naphthoate octaprenyltransferase (EC 2.5.1.74), encoded by WP_001308187.1.
- 2-Demethylmenaquinol 8 + S-Adenosyl-L-methionine → S-Adenosyl-L-homocysteine + proton + Menaquinol 8 in the cytosol. S-adenosylmethione:2-demthylmenaquinole methyltransferase (menaquinone 8) (EC 2.1.1.163), no gene assigned.
- 2-Octaprenyl-3-methyl-5-hydroxy-6-methoxy-1,4-benzoquinol + S-Adenosyl-L-methionine → S-Adenosyl-L-homocysteine + proton + Ubiquinol-8 in the cytosol. 3-Dimethylubiquinonol 3-methyltransferase (EC 2.1.1.64), no gene assigned.
- 2-Octaprenyl-6-hydroxyphenol + S-Adenosyl-L-methionine → 2-Octaprenyl-6-methoxyphenol + S-Adenosyl-L-homocysteine + proton in the cytosol. 2-octaprenyl-6-hydroxyphenol methylase (EC 2.1.1.222, 2.1.1.64), encoded by 868150.3.3009_11.peg or 868150.3.3009_11.peg.
- 2-Octaprenyl-6-methoxyphenol + O2 → 2-Octaprenyl-6-methoxy-1,4-benzoquinone + Water in the cytosol. 2-octaprenyl-6-methoxyphenol hydroxylase (EC 1.14.13.-), encoded by 868150.3.3753.peg.
- 2-Octaprenyl-6-methoxyphenol + 2 ATP + 3 Water + Nicotinamide adenine dinucleotide → 2-Octaprenyl-6-methoxy-1,4-benzoquinol + 2 ADP + 3 proton + Nicotinamide adenine dinucleotide - reduced + 2 hydrogenphosphate in the cytosol. 2-octaprenyl-6-methoxyphenol hydroxylase (anaerobic) (EC 1.14.13.-), no gene assigned.
- 2-Octaprenyl-6-methoxy-1,4-benzoquinol + S-Adenosyl-L-methionine → 2-Octaprenyl-3-methyl-6-methoxy- 1,4-benzoquinol + S-Adenosyl-L-homocysteine + proton in the cytosol. 2-Octaprenyl-6-methoxy-benzoquinol methylase (EC 2.1.1.201), no gene assigned.
- 2-Octaprenyl-3-methyl-6-methoxy- 1,4-benzoquinol + 2 ATP + 3 Water + Nicotinamide adenine dinucleotide → 2-Octaprenyl-3-methyl-5-hydroxy-6-methoxy-1,4-benzoquinol + 2 ADP + 3 proton + Nicotinamide adenine dinucleotide - reduced + 2 hydrogenphosphate in the cytosol. 2-Octaprenyl-3-methyl-6-methoxy-1,4-benzoquinol hydroxylase (anaerobic) (EC 1.14.13.-), no gene assigned.
- chorismate → 4-hydroxybenzoate + Pyruvate in the cytosol. Chorismate pyruvate lyase (EC 4.1.3.40), encoded by 868150.3.5129_1.peg.
- 4-hydroxybenzoate + all-trans-Octaprenyl diphosphate → 3-Octaprenyl-4-hydroxybenzoate + Diphosphate in the cytosol. Hydroxybenzoate octaprenyltransferase (EC 2.5.1.39), encoded by 868150.3.5130_4.peg.
- 3-Octaprenyl-4-hydroxybenzoate + proton → 2-Octaprenylphenol + Carbon dioxide in the cytosol. Octaprenyl-hydroxybenzoate decarboxylase (EC 4.1.1.-), encoded by 868150.3.4918_6.peg.
- 2-Octaprenylphenol + 2 ATP + 3 Water + Nicotinamide adenine dinucleotide → 2-Octaprenyl-6-hydroxyphenol + 2 ADP + 3 proton + Nicotinamide adenine dinucleotide - reduced + 2 hydrogenphosphate in the cytosol. 2-Octaprenylphenol hydroxylase (anaerobic), no gene assigned.
- 2-Oxoglutarate + proton + Isochorismate ⇌ 2-Succinyl-6-hydroxy-2,4-cyclohexadiene-1-carboxylate + Carbon dioxide + Pyruvate in the cytosol. 2 succinyl 6 hydroxy 2 4 cyclohexadiene 1 carboxylate synthase (EC 4.2.99.20, 2.2.1.9), no gene assigned.
- 2-Succinyl-6-hydroxy-2,4-cyclohexadiene-1-carboxylate → Water + o-Succinylbenzoate in the cytosol. O-succinylbenzoate-CoA synthase (EC 4.2.1.-), encoded by 868150.3.3045.peg.
- ATP + Coenzyme A + o-Succinylbenzoate → AMP + Diphosphate + O-Succinylbenzoyl-CoA in the cytosol. o-succinylbenzoate-CoA ligase (EC 6.2.1.26), encoded by 868150.3.3044.peg.
- proton + O-Succinylbenzoyl-CoA → 1,4-Dihydroxy-2-naphthoyl-CoA + Water in the cytosol. 1,4-dihydroxy-2-naphthoyl-CoA synthase, encoded by BC31_RS12670.
- 1,4-Dihydroxy-2-naphthoyl-CoA + Water → Coenzyme A + 1,4-Dihydroxy-2-naphthoate + proton in the cytosol. 1,4-dihydroxy-2-naphthoyl-CoA hydrolase, encoded by 868150.3.2187.peg.
- O-Succinylbenzoyl-CoA → Coenzyme A + 1,4-Dihydroxy-2-naphthoate in the cytosol. naphthoate synthase (EC 4.1.3.36), encoded by 868150.3.3046.peg.
- chorismate ⇌ Isochorismate in the cytosol. isochorismate synthase (EC 5.4.99.6), encoded by 868150.3.482.peg or 868150.3.3049.peg.
- 2-Oxoglutarate + proton + Isochorismate → 2-Succinyl-5-enolpyruvyl-6-hydroxy-3-cyclohexene-1-carboxylate + Carbon dioxide in the cytosol. 2-succinyl-5-enolpyruvyl-6-hydroxy-3-cyclohexene-1-carboxylic-acid synthase (EC 2.2.1.9), encoded by 868150.3.3048.peg.
- 2-Succinyl-5-enolpyruvyl-6-hydroxy-3-cyclohexene-1-carboxylate → 2-Succinyl-6-hydroxy-2,4-cyclohexadiene-1-carboxylate + Pyruvate in the cytosol. 2-succinyl-6-hydroxy-2,4-cyclohexadiene-1-carboxylate synthase (EC 4.2.99.20), encoded by 868150.3.3047.peg.

Subsystem: Ubiquinone and other terpenoid-quinone biosynthesis